# Phosphotransferase system (PTS) - Staphylococcus aureus subsp. aureus SA268 (CA-MRSA)
KEGG pathway saug02060
Organism: Staphylococcus aureus subsp. aureus SA268 (CA-MRSA) (Prokaryotes > Bacteria > Bacilli > Staphylococcus)
Projected from a reference pathway through KEGG orthologs, so not all of it need apply to this organism.
Class: Environmental Information Processing > Membrane transport

The phosphoenolpyruvate (PEP)-dependent phosphotransferase system (PTS) is a major mechanism used by bacteria for uptake of carbohydrates, particularly hexoses, hexitols, and disaccharides, where the source of energy is from PEP. The PTS consists of two general components, enzyme I (EI) and histidine phosphocarrier protein (HPr), and of membrane-bound sugar specific permeases (enzymes II). Each enzyme II (EII) complex consists of one or two hydrophobic integral membrane domains (domains C and D) and two hydrophilic domains (domains A and B). EII complexes may exist as distinct proteins or as a single multidomain protein. The PTS catalyzes the uptake of carbohydrates and their conversion into their respective phosphoesters during transport. There are four successive phosphoryl transfers in the PTS. Initial autophosphorylation of EI, using PEP as a substrate, is followed by transfer of the phosphoryl group from EI to HPr. EIIA catalyzes the self-phosphoryl transfer from HPr after which the phosphoryl group is transferred to histidine or cysteine residues of EIIB. The sugar is transported through the membrane-bound EIIC and is phosphorylated by the appropriate sugar-specific EIIB.

[Interactions and regulation (reference wiring, genes placed by orthology)]
* ptsI activates ptsH by phosphorylation.
* ptsH activates SA268_1317 [crr], SA268_1675 [nagE], the complex of SA268_0212 [malX] + SA268_1317 [crr], scrA/SA268_0170 [scrA], the complex of SA268_0425 [treB] + SA268_1317 [crr], the complex of lacE + lacF, SA268_2069 [cmtB]/SA268_2067 [mtlA], the complex of SA268_0216 [gatB] + SA268_0217 [gatC] + SA268_0215 [gatA], the complex of SA268_0298 [ulaA] + SA268_0300 [ulaC] + SA268_0299 [ulaB], ptsG and SA268_2578 [manP] by phosphorylation.
* SA268_1317 [crr] is linked to D-Glucose 6-phosphate (relation type not given).
* ptsG is linked to D-Glucose 6-phosphate (relation type not given).
* SA268_1675 [nagE] is linked to N-Acetyl-D-glucosamine 6-phosphate (relation type not given).
* The complex of SA268_0212 [malX] + SA268_1317 [crr] is linked to Maltose 6'-phosphate/D-Glucose 6-phosphate (relation type not given).
* scrA/SA268_0170 [scrA] is linked to Sucrose 6-phosphate (relation type not given).
* SA268_1317 [crr] is linked to Arbutin 6-phosphate/Salicin 6-phosphate/6-Phospho-beta-D-glucosyl-(1,4)-D-glucose (relation type not given).
* SA268_1317 [crr] is linked to N-Acetylmuramic acid 6-phosphate (relation type not given).
* The complex of SA268_0425 [treB] + SA268_1317 [crr] is linked to alpha,alpha'-Trehalose 6-phosphate (relation type not given).
* The complex of SA268_0216 [gatB] + SA268_0217 [gatC] + SA268_0215 [gatA] is linked to Galactitol 1-phosphate (relation type not given).
* SA268_2578 [manP] activates D-Mannose 6-phosphate by phosphorylation.
* SA268_2069 [cmtB]/SA268_2067 [mtlA] is linked to D-Mannitol 1-phosphate (relation type not given).
* The complex of lacE + lacF is linked to Lactose 6'-phosphate (relation type not given).
* The complex of SA268_0298 [ulaA] + SA268_0300 [ulaC] + SA268_0299 [ulaB] is linked to L-Ascorbate 6-phosphate (relation type not given).
* ptsH activates fruA by phosphorylation.
* D-Glucose is linked to SA268_1317 [crr] (relation type not given).
* SA268_0651 [fruK] is linked to beta-D-Fructose 1,6-bisphosphate (relation type not given).
* N-Acetyl-D-glucosamine is linked to SA268_1675 [nagE] (relation type not given).
* Maltose/D-Glucose is linked to the complex of SA268_0212 [malX] + SA268_1317 [crr] (relation type not given).
* D-Glucose/D-Glucoside is linked to ptsG (relation type not given).
* Sucrose is linked to scrA/SA268_0170 [scrA] (relation type not given).
* Arbutin/Salicin/Cellobiose is linked to SA268_1317 [crr] (relation type not given).
* alpha,alpha-Trehalose is linked to the complex of SA268_0425 [treB] + SA268_1317 [crr] (relation type not given).
* N-Acetylmuramate is linked to SA268_1317 [crr] (relation type not given).
* Galactitol is linked to the complex of SA268_0216 [gatB] + SA268_0217 [gatC] + SA268_0215 [gatA] (relation type not given).
* Lactose is linked to the complex of lacE + lacF (relation type not given).
* Mannitol is linked to SA268_2069 [cmtB]/SA268_2067 [mtlA] (relation type not given).
* D-Mannose activates SA268_2578 [manP] by phosphorylation.
* Ascorbate is linked to the complex of SA268_0298 [ulaA] + SA268_0300 [ulaC] + SA268_0299 [ulaB] (relation type not given).

[Genes]
* ptsI (SA268_0972): phosphoenolpyruvate-protein phosphotransferase [K08483; EC 2.7.3.9]
* ptsH (SA268_0971): histidine-containing phosphocarrier protein (HPr) [K02784]
* ptsG (SA268_0167): PTS system, glucose-specific IIBC component domain protein [K20118; EC 2.7.1.199]
* ptsG (SA268_2452): phosphotransferase system, glucose-specific IIABC component [K20118; EC 2.7.1.199]
* SA268_1317: PTS system, glucose-specific IIA component [K02777; EC 2.7.1.-]
* SA268_1675: PTS system IIBC component [K02804; EC 2.7.1.193]
* SA268_0212: putative PTS transport system, IIBC component [K02791; EC 2.7.1.199, 2.7.1.208]
* SA268_0170: sucrose-specific PTS transporter protein [K02810; EC 2.7.1.211]
* scrA (SA268_2284): PTS system, sucrose-specific IIBC component [K02810; EC 2.7.1.211]
* SA268_2225: PTS system, arbutin-like IIBC component [K02750; EC 2.7.1.208, 2.7.1.-]
* SA268_2226: PTS system, arbutin-like IIBC component [K02750; EC 2.7.1.208, 2.7.1.-]
* SA268_0425: sugar-specific PTS transport system, IIBC component [K02819; EC 2.7.1.201]
* SA268_2578: putative PTS transport system, IIABC component [K25814; EC 2.7.1.191]
* SA268_2069: PTS system, mannitol-specific IIA component [K02798; EC 2.7.1.197]
* SA268_2067: PTS system, mannitol specific IIBC component [K02800; EC 2.7.1.197]
* lacF (SA268_2101): PTS system, lactose-specific IIA component [K02786; EC 2.7.1.207]
* lacE (SA268_2100): PTS system, lactose-specific IIBC component [K02788; EC 2.7.1.207]
* SA268_0215: putative PTS transport system, IIA component [K02773; EC 2.7.1.200]
* SA268_0216: putative PTS transport system, IIB component [K02774; EC 2.7.1.200]
* SA268_0217: putative PTS transport system, IIC component [K02775]
* SA268_0300: putative PTS transport system IIA component [K02821; EC 2.7.1.194]
* SA268_0299: putative PTS transport system protein [K02822; EC 2.7.1.194]
* SA268_0298: putative membrane protein [K03475]
* fruA (SA268_0652): PTS transport system, fructose-specific IIABC component [K02770; EC 2.7.1.202]
* SA268_0651: putative phosphofructokinase [K00882; EC 2.7.1.56]
